AGORA2 Escherichia coli PA32: Pentose and glucuronate interconversions
Organism: Escherichia coli PA32
14 reactions and 15 genes.

reaction | equation | compartment | EC | gene rule | PMID
arabinose-5-phosphate isomerase | D-ribulose 5-phosphate(2-) <=> D-Arabinose 5-phosphate | cytosol | 5.3.1.13 | ECPA32_RS06025 | -
altronate hydrolase | D-Altronate => 2-Dehydro-3-deoxy-D-gluconate + H2O | cytosol | 4.2.1.7 | ECPA32_RS06550 | -
2-dehydro-3-deoxygluconokinase | 2-Dehydro-3-deoxy-D-gluconate + ATP => 2-Dehydro-3-deoxy-D-gluconate 6-phosphate + ADP + H+ | cytosol | 2.7.1.178, 2.7.1.45 | ECPA32_RS04430 | -
L-arabinose isomerase | L-arabinose <=> L-Ribulose | cytosol | 5.3.1.4 | ECPA32_RS24015 | -
glucuronate isomerase (D-glucuronate) | D-glucuronate <=> D-Fructuronate | cytosol | 5.3.1.12 | ECPA32_RS06545 | -
Mannonate oxidoreductase | D-Mannonate + NAD+ <=> D-Fructuronate + H+ + NADH | cytosol | 1.1.1.57 | ECPA32_RS14990 or ECPA32_RS00430 | -
glucuronate isomerase (D-galacturonate) | D-Galacturonate <=> D-Tagaturonate | cytosol | 5.3.1.12 | ECPA32_RS06545 | -
tagaturonate reductase | D-Altronate + NAD+ <=> H+ + NADH + D-Tagaturonate | cytosol | 1.1.1.58 | ECPA32_RS15110 | -
3-keto-L-gulonate 6-phosphate decarboxylase | 3-keto-L-gulonate-6-phosphate + H+ => CO2 + L-Xylulose 5-phosphate | cytosol | 4.1.1.85 | ECPA32_RS00930 | -
L-ribulose-5-phosphate 3-epimerase | L-Ribulose 5-phosphate <=> L-Xylulose 5-phosphate | cytosol | 5.1.3.22, 5.-.-.- | 1005503.3.4132_38.peg or 1005503.3.5051_37.peg | -
D-mannonate hydrolyase | D-Mannonate => 2-Dehydro-3-deoxy-D-gluconate + H2O | cytosol | 4.2.1.8 | ECPA32_RS00435 | -
L-ribulose-phosphate 4-epimerase | L-Ribulose 5-phosphate <=> D-xylulose 5-phosphate(2-) | cytosol | 5.1.3.4 | ECPA32_RS24020 | -
Rhamnulokinase | ATP + L-xylulose <=> ADP + H+ + L-Xylulose 1-phosphate | cytosol | 2.7.1.5 | ECPA32_RS02405 | -
xylose isomerase | aldehydo-D-xylose <=> D-xylulose | cytosol | 5.3.1.5 | ECPA32_RS04200 | -